Model Exported from COBRA Toolbox (emilpaulitz/PCM): MetaCyc:pyridoxal 5'-phosphate salvage I
Organism: an organism or community that the file does not name
4 reactions and 2 genes.

reaction | equation | compartment | EC | gene rule | PMID
R00278: pyridoxine 5'-phosphate:oxygen oxidoreductase | O2, oxygen + Pyridoxine phosphate => Pyridoxal phosphate + Hydrogen peroxide | chloroplast | - | ATAre_1_5G48100 | -
R00277: pyridoxamine-5'-phosphate:oxygen oxidoreductase (deaminating) | H2O, water + O2, oxygen + H+, proton + Pyridoxamine phosphate => Pyridoxal phosphate + Hydrogen peroxide + Ammonia | chloroplast | - | ATAre_1_5G48100 | -
R01708: pyridoxine:NADP+ 4-oxidoreductase | NADP+ + Pyridoxine => NADPH + H+, proton + Pyridoxal | chloroplast | - | ATAre_1_5G51510 | -
R01708_REV: pyridoxine:NADP+ 4-oxidoreductase (reversible) | NADPH + H+, proton + Pyridoxal => NADP+ + Pyridoxine | chloroplast | - | ATAre_1_5G51510 | -

Genes: ATAre_1_5G48100, ATAre_1_5G51510